AGORA2 Streptococcus dysgalactiae subsp equisimilis RE378: Sulfur metabolism
Organism: Streptococcus dysgalactiae subsp equisimilis RE378
5 reactions and 11 genes.

- S-Alkyl-L-cysteine S-oxide <=> 2-aminoacrylic acid + Alkyl sulfenate in the cytosol. S-Alkyl-L-cysteine S-oxide alkyl-sulfenate-lyase, encoded by GGS_RS06135 or I6H74_RS07950 [WP_012767138.1].
- 2 Aryl thiol + Hydroperoxide <=> H2O + alcohol + Oxidized thiol-containing reductant (R-S-S-R) in the cytosol. thiol-containing-reductant:hydroperoxide oxidoreductase, encoded by WP_015017482.1 or WP_042357884.1.
- Acetoacetate + Coenzyme M + NADP+ <=> CO2 + NADPH + 2-(2-Oxopropylthio)ethanesulfonate in the cytosol. 2-mercaptoethanesulfonate,acetoacetate:NADP+ oxidoreductase, encoded by WP_003060633.1.
- H+ + NADPH + Oxidized thioredoxin <=> NADP+ + Reduced thioredoxin in the cytosol. Thioredoxin reductase (EC 1.8.1.9), encoded by GGS_RS08165 or GGS_RS04075.
- 2 Reduced glutathione + thiosulfate(2-) <=> Oxidized glutathione + Hydrogen sulfide + Sulfite in the cytosol. Thiosulfate thiol sulfurtransferase, encoded by I6H74_RS06350 [WP_003054003.1] or GGS_RS04495 or I6H74_RS10720 [WP_003062308.1] or WP_003060086.1.

Genes: GGS_RS06135, I6H74_RS07950, WP_015017482.1, WP_042357884.1, WP_003060633.1, GGS_RS08165, GGS_RS04075, I6H74_RS06350, GGS_RS04495, I6H74_RS10720, WP_003060086.1